Metabolic pathways - Labrus mixtus (cuckoo wrasse) (part 5 of 13)
KEGG pathway lmix01100
Organism: Labrus mixtus (cuckoo wrasse) (Eukaryotes > Animals > Fishes > other Teleostei)
The steps and any description are KEGG's general ones. This genome's genes are matched to them by orthology.

GABA (gamma-Aminobutyrate) shunt (module M00027, complete in this genome)
2) 4-Aminobutanoate <=> Succinate semialdehyde. 4-Aminobutanoate + 2-Oxoglutarate <=> Succinate semialdehyde + L-Glutamate (R01648, EC 2.6.1.19). Catalysed by 4-aminobutyrate aminotransferase / (S)-3-amino-2-methylpropionate transaminase: abat (132954675).
3) Succinate semialdehyde <=> Succinate. Succinate semialdehyde + NAD+ + H2O <=> Succinate + NADH + H+ (R00713, EC 1.2.1.24). Catalysed by succinate-semialdehyde dehydrogenase: aldh5a1 (132963860).

Inositol phosphate metabolism, Ins(1,3,4)P3 => phytate (module M00132, complete in this genome)
1) 1D-myo-Inositol 1,3,4-trisphosphate <=> 1D-myo-Inositol 1,3,4,6-tetrakisphosphate. ATP + 1D-myo-Inositol 1,3,4-trisphosphate <=> ADP + 1D-myo-Inositol 1,3,4,6-tetrakisphosphate (R03429, EC 2.7.1.159). Catalysed by inositol-1,3,4-trisphosphate 5/6-kinase / inositol-tetrakisphosphate 1-kinase: 132979817, itpk1b (132993291).
2) 1D-myo-Inositol 1,3,4,6-tetrakisphosphate <=> 1D-myo-Inositol 1,3,4,5,6-pentakisphosphate. ATP + 1D-myo-Inositol 1,3,4,6-tetrakisphosphate <=> ADP + 1D-myo-Inositol 1,3,4,5,6-pentakisphosphate (R03478, EC 2.7.1.140). Catalysed by inositol-polyphosphate multikinase: ipmkb (132955785).
3) 1D-myo-Inositol 1,3,4,5,6-pentakisphosphate <=> Phytic acid. Phytic acid + ADP <=> 1D-myo-Inositol 1,3,4,5,6-pentakisphosphate + ATP (R05202, EC 2.7.1.158). Catalysed by inositol-pentakisphosphate 2-kinase: ippk (132976953).

Glycosaminoglycan biosynthesis, chondroitin sulfate backbone (module M00058, complete in this genome)
1) (Gal)2 (GlcA)1 (Xyl)1 (Ser)1 <=> (Gal)2 (GalNAc)1 (GlcA)1 (Xyl)1 (Ser)1. UDP-N-acetyl-D-galactosamine + G00157 <=> UDP + G00158 (R05929, EC 2.4.1.174). Catalysed by chondroitin sulfate N-acetylgalactosaminyltransferase 1/2: 132974566, csgalnact2 (132976006), csgalnact1a (132991849).
2) (Gal)2 (GalNAc)1 (GlcA)1 (Xyl)1 (Ser)1 <=> (Gal)2 (GalNAc)1 (GlcA)2 (Xyl)1 (Ser)1. UDP-D-glucuronate + G00158 <=> UDP + G00159 (R05931, EC 2.4.1.226). Catalysed by chondroitin polymerizing factor: chpfa (132987220); chondroitin polymerizing factor 2: chpf2 (132994105); chondroitin sulfate synthase: chsy1 (132977820), chsy3 (132992131).
3) (Gal)2 (GalNAc)1 (GlcA)2 (Xyl)1 (Ser)1 <=> (Gal)2 (GalNAc)2 (GlcA)2 (Xyl)1 (Ser)1. UDP-N-acetyl-D-galactosamine + G00159 <=> UDP + G00160 (R05932, EC 2.4.1.175). Catalysed by chondroitin polymerizing factor: chpfa; chondroitin sulfate synthase: chsy1, chsy3.

Glycosaminoglycan biosynthesis, heparan sulfate backbone (module M00059, complete in this genome)
1) (Gal)2 (GlcA)1 (Xyl)1 (Ser)1 <=> (Gal)2 (GlcA)1 (GlcNAc)1 (Xyl)1 (Ser)1. UDP-N-acetyl-D-glucosamine + G00157 <=> UDP + G00162 (R05930, EC 2.4.1.223). Catalysed by alpha-1,4-N-acetylglucosaminyltransferase EXTL2: extl2 (132979107); alpha-1,4-N-acetylglucosaminyltransferase EXTL3: extl3 (132984819).
2) (Gal)2 (GlcA)1 (GlcNAc)1 (Xyl)1 (Ser)1 <=> (Gal)2 (GlcA)2 (GlcNAc)1 (Xyl)1 (Ser)1. UDP-D-glucuronate + G00162 <=> UDP + G00163 (R05935, EC 2.4.1.225). Catalysed by glucuronyl/N-acetylglucosaminyl transferase EXT1: 132984283, 132984747, ext1c (132990662), ext1b (132990897); glucuronyl/N-acetylglucosaminyl transferase EXT2: ext2 (132973701).
3) (Gal)2 (GlcA)2 (GlcNAc)1 (Xyl)1 (Ser)1 <=> (Gal)2 (GlcA)2 (GlcNAc)2 (Xyl)1 (Ser)1. UDP-N-acetyl-D-glucosamine + G00163 <=> UDP + G00164 (R05936, EC 2.4.1.224). Catalysed by alpha-1,4-N-acetylglucosaminyltransferase EXTL3: extl3.

Creatine pathway (module M00047, complete in this genome)
1) L-Arginine <=> Guanidinoacetate. L-Arginine + Glycine <=> L-Ornithine + Guanidinoacetate (R00565, EC 2.1.4.1). Catalysed by glycine amidinotransferase: gatm (132971574).
2) Guanidinoacetate <=> Creatine. S-Adenosyl-L-methionine + Guanidinoacetate <=> S-Adenosyl-L-homocysteine + Creatine (R01883, EC 2.1.1.2). Catalysed by guanidinoacetate N-methyltransferase: gamt (132966858).
3) Creatine <=> Phosphocreatine. ATP + Creatine <=> ADP + Phosphocreatine (R01881, EC 2.7.3.2). Catalysed by creatine kinase: 132972936, 132974535, 132985457, 132991819, ckba (132992939); creatine kinase M-type: ckmb (132980869), ckma (132988539), zgc:172076 (132993956).
4) Phosphocreatine <=> Creatinine. Phosphocreatine <=> Creatinine + Orthophosphate (R07420). Non-enzymatic.

Proline biosynthesis, glutamate => proline (module M00015, complete in this genome)
1) L-Glutamate <=> L-Glutamyl 5-phosphate. ATP + L-Glutamate <=> ADP + L-Glutamyl 5-phosphate (R00239, EC 2.7.2.11). Catalysed by delta-1-pyrroline-5-carboxylate synthetase: aldh18a1 (132954961), 132975810.
2) L-Glutamyl 5-phosphate <=> L-Glutamate 5-semialdehyde. L-Glutamate 5-semialdehyde + Orthophosphate + NADP+ <=> L-Glutamyl 5-phosphate + NADPH + H+ (R03313, EC 1.2.1.41). Catalysed by delta-1-pyrroline-5-carboxylate synthetase: aldh18a1, 132975810.
3) L-Glutamate 5-semialdehyde <=> (S)-1-Pyrroline-5-carboxylate. L-Glutamate 5-semialdehyde <=> (S)-1-Pyrroline-5-carboxylate + H2O (R03314). Non-enzymatic.
4) (S)-1-Pyrroline-5-carboxylate <=> L-Proline. Reaction R01251 (pycr3, pycr1b, pycr1a), as in step 3 of module M00972.

Acylglycerol degradation (module M00098, complete in this genome)
1) Triacylglycerol <=> 1,2-Diacyl-sn-glycerol. Triacylglycerol + H2O <=> 1,2-Diacyl-sn-glycerol + Fatty acid (R02250, EC 3.1.1.3). Catalysed by bile salt-stimulated lipase: 132974254, 132992339, 132992553, 132992554, 132992557; patatin-like phospholipase domain-containing protein 3: pnpla3 (132956136); pancreatic lipase-related protein 1: 132975746; patatin-like phospholipase domain-containing protein 2: pnpla2 (132972582), 132972917, pnpla1 (132989503); hepatic triacylglycerol lipase: lipca (132974654); endothelial lipase: lipg (132974456).
2) 1,2-Diacyl-sn-glycerol <=> 1-Acylglycerol. 1,2-Diacyl-sn-glycerol + H2O <=> 1-Acylglycerol + Fatty acid (R02687, EC 3.1.1.3). Catalysed by bile salt-stimulated lipase: 132974254, 132992339, 132992553, 132992554, 132992557; patatin-like phospholipase domain-containing protein 3: pnpla3; pancreatic lipase-related protein 1: 132975746; patatin-like phospholipase domain-containing protein 2: pnpla2, 132972917, pnpla1; hepatic triacylglycerol lipase: lipca; endothelial lipase: lipg.
3) 1-Acylglycerol <=> Glycerol. 1-Acylglycerol + H2O <=> Glycerol + Fatty acid (R01351, EC 3.1.1.23). Catalysed by acylglycerol lipase: mgll (132989196); abhydrolase domain-containing protein 16A: abhd16a (132983040).

Propanoyl-CoA metabolism, propanoyl-CoA => succinyl-CoA (module M00741, complete in this genome)
1) Propanoyl-CoA <=> (S)-Methylmalonyl-CoA. ATP + Propanoyl-CoA + HCO3- <=> ADP + Orthophosphate + (S)-Methylmalonyl-CoA (R01859, EC 6.4.1.3). Catalysed by propionyl-CoA carboxylase alpha subunit: pcca (132975783); propionyl-CoA carboxylase beta subunit: pccb (132993151).
2) (S)-Methylmalonyl-CoA <=> (R)-Methylmalonyl-CoA. (R)-Methylmalonyl-CoA <=> (S)-Methylmalonyl-CoA (R02765, EC 5.1.99.1). Catalysed by methylmalonyl-CoA/ethylmalonyl-CoA epimerase: mcee (132973388).
3) (R)-Methylmalonyl-CoA <=> Succinyl-CoA (R00833, EC 5.4.99.2). Catalysed by methylmalonyl-CoA mutase: mmut (132985218).

UDP-Glc biosynthesis, Glc => UDP-Glc (module M00549, complete in this genome)
1) alpha-D-Glucose <=> alpha-D-Glucose 6-phosphate. Reaction R01786 (hk2, hkdc1, 132975351, 132982995, 132988619, gck), as in step 1 of module M00001.
2) alpha-D-Glucose 6-phosphate <=> D-Glucose 1-phosphate. D-Glucose 1-phosphate <=> alpha-D-Glucose 6-phosphate (R00959, EC 5.4.2.2). Catalysed by phosphoglucomutase: pgm1 (132969684), 132978899; phosphoglucomutase / phosphopentomutase: pgm2 (132995121).
3) D-Glucose 1-phosphate <=> UDP-glucose. UTP + D-Glucose 1-phosphate <=> Diphosphate + UDP-glucose (R00289, EC 2.7.7.9). Catalysed by UTP--glucose-1-phosphate uridylyltransferase: ugp2b (132975601), 132994592.

Betaine biosynthesis, choline => betaine (module M00555, complete in this genome)
1) Choline <=> Betaine aldehyde. Choline + Acceptor <=> Betaine aldehyde + Reduced acceptor (R01025, EC 1.1.99.1). Catalysed by choline dehydrogenase: chdh (132989711).
2) Betaine aldehyde <=> Betaine. Betaine aldehyde + NAD+ + H2O <=> Betaine + NADH + 2 H+ (R02565, EC 1.2.1.8). Catalysed by aldehyde dehydrogenase family 7 member A1: aldh7a1. Alternatively: Betaine aldehyde + NADP+ + H2O <=> Betaine + NADPH + 2 H+ (R02566, EC 1.2.1.8). Catalysed by aldehyde dehydrogenase family 7 member A1: aldh7a1.

Glycosphingolipid biosynthesis, ganglio series, LacCer => GT3 (module M00069, complete in this genome)
1) Lactosylceramide <=> GM3. CMP-N-acetylneuraminate + Lactosylceramide <=> CMP + GM3 (R05937, EC 2.4.3.9). Catalysed by lactosylceramide alpha-2,3-sialyltransferase (sialyltransferase 9): st3gal5 (132982346).
2) GM3 <=> GD3. CMP-N-acetylneuraminate + GM3 <=> CMP + GD3 (R05940, EC 2.4.3.8). Catalysed by alpha-N-acetylneuraminate alpha-2,8-sialyltransferase (sialyltransferase 8A): st8sia1 (132956740).
3) GD3 <=> GT3. CMP-N-acetylneuraminate + GD3 <=> CMP + GT3 (R05947, EC 2.4.3.8). Catalysed by alpha-N-acetyl-neuraminate alpha-2,8-sialyltransferase (sialyltransferase 8E): st8sia5 (132992062); alpha-N-acetylneuraminate alpha-2,8-sialyltransferase (sialyltransferase 8A): st8sia1.

Phosphatidylcholine (PC) biosynthesis, choline => PC (module M00090, complete in this genome)
1) Choline <=> Choline phosphate. ATP + Choline <=> ADP + Choline phosphate (R01021, EC 2.7.1.32). Catalysed by choline/ethanolamine kinase: chkb (132972325), chka (132973076).
2) Choline phosphate <=> CDP-choline. CTP + Choline phosphate <=> Diphosphate + CDP-choline (R01890, EC 2.7.7.15). Catalysed by choline-phosphate cytidylyltransferase: pcyt1aa (132978982), pcyt1bb (132987846), pcyt1ba (132994353).
3) CDP-choline <=> Phosphatidylcholine. CDP-choline + 1,2-Diacyl-sn-glycerol <=> CMP + Phosphatidylcholine (R01321, EC 2.7.8.2). Catalysed by diacylglycerol cholinephosphotransferase: chpt1 (132956654); choline/ethanolamine phosphotransferase: cept1b (132976954).

Phosphatidylcholine (PC) biosynthesis, PE => PC (module M00091, complete in this genome)
1) Phosphatidylethanolamine <=> Phosphatidyl-N-methylethanolamine. S-Adenosyl-L-methionine + Phosphatidylethanolamine <=> S-Adenosyl-L-homocysteine + Phosphatidyl-N-methylethanolamine (R02056, EC 2.1.1.17). Catalysed by phosphatidylethanolamine/phosphatidyl-N-methylethanolamine N-methyltransferase: pemt (132955780).
2) Phosphatidyl-N-methylethanolamine <=> Phosphatidyl-N-dimethylethanolamine. S-Adenosyl-L-methionine + Phosphatidyl-N-methylethanolamine <=> S-Adenosyl-L-homocysteine + Phosphatidyl-N-dimethylethanolamine (R03424, EC 2.1.1.71). Catalysed by phosphatidylethanolamine/phosphatidyl-N-methylethanolamine N-methyltransferase: pemt.
3) Phosphatidyl-N-dimethylethanolamine <=> Phosphatidylcholine. S-Adenosyl-L-methionine + Phosphatidyl-N-dimethylethanolamine <=> S-Adenosyl-L-homocysteine + Phosphatidylcholine (R01320, EC 2.1.1.71). Catalysed by phosphatidylethanolamine/phosphatidyl-N-methylethanolamine N-methyltransferase: pemt.

Phosphatidylethanolamine (PE) biosynthesis, ethanolamine => PE (module M00092, complete in this genome)
1) Ethanolamine <=> Ethanolamine phosphate. ATP + Ethanolamine <=> ADP + Ethanolamine phosphate (R01468, EC 2.7.1.82). Catalysed by ethanolamine kinase: etnk1 (132956577), 132972906, etnk2 (132977112); choline/ethanolamine kinase: chkb, chka.
2) Ethanolamine phosphate <=> CDP-ethanolamine. CTP + Ethanolamine phosphate <=> Diphosphate + CDP-ethanolamine (R02038, EC 2.7.7.14). Catalysed by ethanolamine-phosphate cytidylyltransferase: pcyt2 (132983929), 132995788.
3) CDP-ethanolamine <=> Phosphatidylethanolamine. CDP-ethanolamine + 1,2-Diacyl-sn-glycerol <=> CMP + Phosphatidylethanolamine (R02057, EC 2.7.8.1). Catalysed by ethanolaminephosphotransferase: selenoi (132985228); choline/ethanolamine phosphotransferase: cept1b.

Glycogen biosynthesis, glucose-1P => glycogen/starch (module M00854, complete in this genome)
1) D-Glucose 1-phosphate <=> UDP-glucose. Reaction R00289 (ugp2b, 132994592), as in step 3 of module M00549.
2) UDP-glucose <=> Amylose. UDP-glucose + Amylose <=> UDP + Amylose (R00292, EC 2.4.1.11). Catalysed by glycogen synthase: gys1 (132954651), gys2 (132956476); glycogenin: gyg2 (132959844), 132993535, 132994245.
3) From the substrate of step 1: D-Glucose 1-phosphate <=> ADP-glucose. Reaction R00948. No gene is listed for this step.
4) ADP-glucose <=> Amylose. Reaction R02421. No gene is listed for this step.
5) Amylose <=> Starch (R02110, EC 2.4.1.18). Catalysed by 1,4-alpha-glucan branching enzyme: gbe1b (132980694).

Lipoic acid biosynthesis, animals and bacteria, octanoyl-ACP => dihydrolipoyl-H => dihydrolipoyl-E2 (module M00883, complete in this genome)
1) Octanoyl-[acp] <=> [Glycine cleavage system H]-N6-octanoyl-L-lysine. Octanoyl-[acp] + Glycine cleavage system H <=> [Glycine cleavage system H]-N6-octanoyl-L-lysine + Acyl-carrier protein (R12428, EC 2.3.1.181). Catalysed by lipoyl(octanoyl) transferase 2: lipt2 (132980951).
2) [Glycine cleavage system H]-N6-octanoyl-L-lysine <=> Dihydrolipoylprotein. [Glycine cleavage system H]-N6-octanoyl-L-lysine + [Fe-S] cluster scaffold protein carrying a [4Fe-4S]2+ cluster + 2 S-Adenosyl-L-methionine + 2 Reduced [2Fe-2S] ferredoxin + 8 H+ <=> Dihydrolipoylprotein + [Fe-S] cluster scaffold protein + 2 Hydrogen sulfide + 4 Fe2+ + 2 L-Methionine + 2 5'-Deoxyadenosine + 2 Oxidized [2Fe-2S] ferredoxin (R12424, EC 2.8.1.8). Catalysed by lipoyl synthase: lias (132995316).
3) Dihydrolipoylprotein <=> Enzyme N6-(dihydrolipoyl)lysine. Dihydrolipoylprotein + Lipoyl-carrier protein E2 <=> Glycine cleavage system H + Enzyme N6-(dihydrolipoyl)lysine (R12432, EC 2.3.1.204). Catalysed by lipoyltransferase 1: lipt1 (132959617).

Betaine metabolism, animals, betaine => glycine (module M00974, complete in this genome)
1) Betaine <=> N,N-Dimethylglycine. Betaine + L-Homocysteine <=> N,N-Dimethylglycine + L-Methionine (R02821, EC 2.1.1.5). Catalysed by betaine-homocysteine S-methyltransferase: 132974167, 132974168, 132974539, 132974540, bhmt (132992692).
2) N,N-Dimethylglycine <=> Sarcosine. N,N-Dimethylglycine + Tetrahydrofolate + Electron-transferring flavoprotein <=> Sarcosine + 5,10-Methylenetetrahydrofolate + Reduced electron-transferring flavoprotein (R01565, EC 1.5.8.4). Catalysed by dimethylglycine dehydrogenase: dmgdh (132992690).
3) Sarcosine <=> Glycine. Sarcosine + Tetrahydrofolate + Electron-transferring flavoprotein <=> Glycine + 5,10-Methylenetetrahydrofolate + Reduced electron-transferring flavoprotein (R00611, EC 1.5.8.3). Catalysed by sarcosine dehydrogenase: sardh (132992305).

GDP-Man biosynthesis, Man => GDP-Man (module M01015, complete in this genome)
1) D-Mannose <=> D-Mannose 6-phosphate. ATP + D-Mannose <=> ADP + D-Mannose 6-phosphate (R01326, EC 2.7.1.1). Catalysed by hexokinase: hk2, hkdc1, 132975351, 132982995, 132988619.
2) D-Mannose 6-phosphate <=> D-Mannose 1-phosphate (R01818, EC 5.4.2.8). Catalysed by phosphomannomutase: pmm1 (132953867), pmm2 (132982400).
3) D-Mannose 1-phosphate <=> GDP-mannose. GTP + D-Mannose 1-phosphate <=> Diphosphate + GDP-mannose (R00885, EC 2.7.7.13). Catalysed by mannose-1-phosphate guanylyltransferase: gmppb (132976984), gmppaa (132987212).

GABA biosynthesis, eukaryotes, putrescine => GABA (module M00135, complete in this genome)
1) Putrescine <=> N-Acetylputrescine. Reaction R01156. No gene is listed for this step.
2) N-Acetylputrescine <=> N4-Acetylaminobutanal. N-Acetylputrescine + H2O + Oxygen <=> N4-Acetylaminobutanal + Ammonia + Hydrogen peroxide (R04025, EC 1.4.3.4). Catalysed by monoamine oxidase: maoa (132986911), si:ch211-127i16.2 (132992578).
3) N4-Acetylaminobutanal <=> 4-Acetamidobutanoate. N4-Acetylaminobutanal + NAD+ + H2O <=> 4-Acetamidobutanoate + NADH + H+ (R05050, EC 1.2.1.3). Catalysed by aldehyde dehydrogenase (NAD+): 132980126, 132980127, 132983287, aldh3a2b (132988112), aldh16a1 (132995406); aldehyde dehydrogenase family 9 member A1: aldh9a1a.1 (132958227), aldh9a1b (132978883); aldehyde dehydrogenase family 7 member A1: aldh7a1.
4) 4-Acetamidobutanoate <=> 4-Aminobutanoate. Reaction R01987. No gene is listed for this step.

Lactosylceramide biosynthesis (module M00066, complete in this genome)
1) N-Acylsphingosine <=> Glucosylceramide. UDP-glucose + N-Acylsphingosine <=> UDP + Glucosylceramide (R01497, EC 2.4.1.80). Catalysed by ceramide glucosyltransferase: ugcg (132991995).
2) Glucosylceramide <=> Lactosylceramide. Glucosylceramide + UDP-alpha-D-galactose <=> Lactosylceramide + UDP (R03354, EC 2.4.1.274). Catalysed by beta-1,4-galactosyltransferase 6: b4galt6 (132958504); beta-1,4-galactosyltransferase 5: b4galt5 (132989511).

Glutathione biosynthesis, glutamate => glutathione (module M00118, complete in this genome)
1) L-Glutamate <=> gamma-L-Glutamyl-L-cysteine. ATP + L-Glutamate + L-Cysteine <=> ADP + Orthophosphate + gamma-L-Glutamyl-L-cysteine (R00894, EC 6.3.2.2). Catalysed by glutamate---cysteine ligase catalytic subunit: gclc (132975219); glutamate---cysteine ligase regulatory subunit: gclm (132962878).
2) gamma-L-Glutamyl-L-cysteine <=> Glutathione. ATP + gamma-L-Glutamyl-L-cysteine + Glycine <=> ADP + Orthophosphate + Glutathione (R00497, EC 6.3.2.3). Catalysed by glutathione synthase: gss (132990228).

Cholecalciferol biosynthesis (module M00103, complete in this genome)
1) 7-Dehydrocholesterol <=> Vitamin D3. 7-Dehydrocholesterol + hn <=> Vitamin D3 (R03311). Non-enzymatic.
2) Vitamin D3 <=> Calcidiol. Calcidiol + [Oxidized NADPH---hemoprotein reductase] + H2O <=> Vitamin D3 + [Reduced NADPH---hemoprotein reductase] + Oxygen (R03611, EC 1.14.14.24). Catalysed by vitamin D 25-hydroxylase: cyp2r1 (132973806).
3) Calcidiol <=> Calcitriol. Calcidiol + 2 Reduced adrenal ferredoxin + 2 H+ + Oxygen <=> Calcitriol + Oxidized adrenal ferredoxin + H2O (R03610, EC 1.14.15.18). Catalysed by calcidiol 1-monooxygenase (25-hydroxyvitamin D3 1alpha-hydroxylase): cyp27b1 (132977828).

Sphingosine degradation (module M00100, complete in this genome)
1) Sphingosine <=> Sphingosine 1-phosphate. Sphingosine + ATP <=> Sphingosine 1-phosphate + ADP (R01926, EC 2.7.1.91). Catalysed by sphingosine kinase: 132954241, sphk2 (132983861), 132993102.
2) Sphingosine 1-phosphate <=> Ethanolamine phosphate. Sphingosine 1-phosphate <=> Ethanolamine phosphate + Hexadecenal (R06516, EC 4.1.2.27). Catalysed by sphinganine-1-phosphate aldolase: sgpl1 (132975990).

Glycosphingolipid biosynthesis, lacto-series, LacCer => Lc4Cer (module M00070, complete in this genome)
1) Lactosylceramide <=> Lc3Cer. UDP-N-acetyl-D-glucosamine + Lactosylceramide <=> UDP + Lc3Cer (R05971, EC 2.4.1.206). Catalysed by beta-1,3-N-acetylglucosaminyltransferase 5: b3gnt5a (132958501), b3gnt5b (132978834).
2) Lc3Cer <=> Lc4Cer. UDP-D-galactose + Lc3Cer <=> UDP + Lc4Cer (R06006, EC 2.4.1.86). Catalysed by beta-1,3-galactosyltransferase 1: 132959725, b3galt1b (132986547); beta-1,3-galactosyltransferase 2: b3galt2 (132969166), 132973762, 132973809, 132973811, 132974815, 132978519, 132978854, 132978855, 132982333, 132987398, 132987416.

Glycogen degradation, glycogen => glucose-6P (module M00855, complete in this genome)
1) Starch <=> D-Glucose 1-phosphate. Starch + Orthophosphate <=> Amylose + D-Glucose 1-phosphate (R02111, EC 2.4.1.1). Catalysed by glycogen phosphorylase: pygmb (132958052), pygb (132975717), pygma (132987871), pygl (132993672); glycogen debranching enzyme: agla (132978581).
2) D-Glucose 1-phosphate <=> D-Glucose 6-phosphate (R08639, EC 5.4.2.2). Catalysed by phosphoglucomutase: pgm1, 132978899.

GDP-L-Fuc biosynthesis, GDP-Man => GDP-L-Fuc (module M01016, complete in this genome)
1) GDP-mannose <=> GDP-4-dehydro-6-deoxy-D-mannose. GDP-mannose <=> GDP-4-dehydro-6-deoxy-D-mannose + H2O (R00888, EC 4.2.1.47). Catalysed by GDPmannose 4,6-dehydratase: gmds (132968771).
2) GDP-4-dehydro-6-deoxy-D-mannose <=> GDP-L-fucose. GDP-L-fucose + NADP+ <=> GDP-4-dehydro-6-deoxy-D-mannose + NADPH + H+ (R05692, EC 1.1.1.271). Catalysed by GDP-L-fucose synthase: 132968855, 132995292.

GDP-L-Fuc biosynthesis, L-Fuc => GDP-L-Fuc (module M01001, complete in this genome)
1) L-Fucose <=> L-Fucose 1-phosphate. ATP + L-Fucose <=> ADP + L-Fucose 1-phosphate (R03161, EC 2.7.1.52). Catalysed by fucokinase: 132972996.
2) L-Fucose 1-phosphate <=> GDP-L-fucose. GTP + L-Fucose 1-phosphate <=> Diphosphate + GDP-L-fucose (R01951, EC 2.7.7.30). Catalysed by fucose-1-phosphate guanylyltransferase: fpgt (132960826).

Bile acid biosynthesis, cholesterol => cholate/chenodeoxycholate (module M00104, partly present)
1) Cholesterol <=> 7alpha-Hydroxycholesterol. Cholesterol + Oxygen + [Reduced NADPH---hemoprotein reductase] <=> 7alpha-Hydroxycholesterol + [Oxidized NADPH---hemoprotein reductase] + H2O (R01463, EC 1.14.14.23). Catalysed by cholesterol 7alpha-monooxygenase: cyp7a1 (132978665).
2) 7alpha-Hydroxycholesterol <=> 7alpha-Hydroxycholest-4-en-3-one. 7alpha-Hydroxycholesterol + NAD+ <=> 7alpha-Hydroxycholest-4-en-3-one + NADH + H+ (R04263, EC 1.1.1.181). Catalysed by cholest-5-ene-3beta,7alpha-diol 3beta-dehydrogenase: hsd3b7 (132995525).
3) 7alpha-Hydroxycholest-4-en-3-one <=> 4-Cholesten-7alpha,12alpha-diol-3-one. 7alpha-Hydroxycholest-4-en-3-one + [Reduced NADPH---hemoprotein reductase] + Oxygen <=> 4-Cholesten-7alpha,12alpha-diol-3-one + [Oxidized NADPH---hemoprotein reductase] + H2O (R04826, EC 1.14.14.139). Catalysed by sterol 12-alpha-hydroxylase: 132979262.
4) 4-Cholesten-7alpha,12alpha-diol-3-one <=> 7alpha,12alpha-Dihydroxy-5beta-cholestan-3-one. 7alpha,12alpha-Dihydroxy-5beta-cholestan-3-one + NADP+ <=> 4-Cholesten-7alpha,12alpha-diol-3-one + NADPH + H+ (R04823, EC 1.3.1.3). Catalysed by 3-oxo-5-beta-steroid 4-dehydrogenase: 132956540, 132972786, 132972800.
5) 7alpha,12alpha-Dihydroxy-5beta-cholestan-3-one <=> 3alpha,7alpha,12alpha-Trihydroxy-5beta-cholestane. Reaction R04824 or R04825. No gene is listed for this step.
6) 3alpha,7alpha,12alpha-Trihydroxy-5beta-cholestane <=> 3alpha,7alpha,12alpha,26-Tetrahydroxy-5beta-cholestane. 3alpha,7alpha,12alpha-Trihydroxy-5beta-cholestane + Oxygen + 2 H+ + 2 Reduced adrenal ferredoxin <=> 3alpha,7alpha,12alpha,26-Tetrahydroxy-5beta-cholestane + H2O + 2 Oxidized adrenal ferredoxin (R04807, EC 1.14.15.15). Catalysed by cholestanetriol 26-monooxygenase: 132959790, 132986603, 132987075.
7) 3alpha,7alpha,12alpha,26-Tetrahydroxy-5beta-cholestane <=> 3alpha,7alpha,12alpha-Trihydroxy-5beta-cholestan-26-al (R08759, EC 1.14.15.15). Catalysed by cholestanetriol 26-monooxygenase: 132959790, 132986603, 132987075.
8) 3alpha,7alpha,12alpha-Trihydroxy-5beta-cholestan-26-al <=> 3alpha,7alpha,12alpha-Trihydroxy-5beta-cholestanoate. 3alpha,7alpha,12alpha-Trihydroxy-5beta-cholestan-26-al + Oxygen + 2 H+ + 2 Reduced adrenal ferredoxin <=> 3alpha,7alpha,12alpha-Trihydroxy-5beta-cholestanoate + H2O + 2 Oxidized adrenal ferredoxin (R08761, EC 1.14.15.15). Catalysed by cholestanetriol 26-monooxygenase: 132959790, 132986603, 132987075.
9) 3alpha,7alpha,12alpha-Trihydroxy-5beta-cholestanoate <=> (25R)-3alpha,7alpha,12alpha-Trihydroxy-5beta-cholestan-26-oyl-CoA. Reaction R08733. No gene is listed for this step.
10) (25R)-3alpha,7alpha,12alpha-Trihydroxy-5beta-cholestan-26-oyl-CoA <=> (25S)-3alpha,7alpha,12alpha-Trihydroxy-5beta-cholestan-26-oyl-CoA (R08734, EC 5.1.99.4). Catalysed by alpha-methylacyl-CoA racemase: amacr (132991973).
11) (25S)-3alpha,7alpha,12alpha-Trihydroxy-5beta-cholestan-26-oyl-CoA <=> (24E)-3alpha,7alpha,12alpha-Trihydroxy-5beta-cholest-24-enoyl-CoA. Reaction R08735. No gene is listed for this step.
12) (24E)-3alpha,7alpha,12alpha-Trihydroxy-5beta-cholest-24-enoyl-CoA <=> (24R,25R)-3alpha,7alpha,12alpha,24-Tetrahydroxy-5beta-cholestanoyl-CoA. (24R,25R)-3alpha,7alpha,12alpha,24-Tetrahydroxy-5beta-cholestanoyl-CoA <=> (24E)-3alpha,7alpha,12alpha-Trihydroxy-5beta-cholest-24-enoyl-CoA + H2O (R04813, EC 4.2.1.107). Catalysed by (3R)-3-hydroxyacyl-CoA dehydrogenase / 3a,7a,12a-trihydroxy-5b-cholest-24-enoyl-CoA hydratase / enoyl-CoA hydratase 2: hsd17b4.
13) (24R,25R)-3alpha,7alpha,12alpha,24-Tetrahydroxy-5beta-cholestanoyl-CoA <=> 3alpha,7alpha,12alpha-Trihydroxy-5beta-24-oxocholestanoyl-CoA. (24R,25R)-3alpha,7alpha,12alpha,24-Tetrahydroxy-5beta-cholestanoyl-CoA + NAD+ <=> 3alpha,7alpha,12alpha-Trihydroxy-5beta-24-oxocholestanoyl-CoA + NADH + H+ (R04812, EC 1.1.1.-). Catalysed by (3R)-3-hydroxyacyl-CoA dehydrogenase / 3a,7a,12a-trihydroxy-5b-cholest-24-enoyl-CoA hydratase / enoyl-CoA hydratase 2: hsd17b4.
14) 3alpha,7alpha,12alpha-Trihydroxy-5beta-24-oxocholestanoyl-CoA <=> Choloyl-CoA. Propanoyl-CoA + Choloyl-CoA <=> CoA + 3alpha,7alpha,12alpha-Trihydroxy-5beta-24-oxocholestanoyl-CoA (R03719, EC 2.3.1.176). Catalysed by sterol carrier protein 2: scp2a.
15) Choloyl-CoA <=> Cholic acid. Choloyl-CoA + H2O <=> Cholic acid + CoA (R07296, EC 3.1.2.27). Catalysed by bile acid-CoA:amino acid N-acyltransferase: 132977867; acyl-CoA thioesterase 8: acot8 (132977046).
16) From the product of step 2: 7alpha-Hydroxycholest-4-en-3-one <=> 7alpha-Hydroxy-5beta-cholestan-3-one. 7alpha-Hydroxy-5beta-cholestan-3-one + NADP+ <=> 7alpha-Hydroxycholest-4-en-3-one + NADPH + H+ (R04817, EC 1.3.1.3). Catalysed by 3-oxo-5-beta-steroid 4-dehydrogenase: 132956540, 132972786, 132972800.
17) 7alpha-Hydroxy-5beta-cholestan-3-one <=> 3alpha,7alpha-Dihydroxy-5beta-cholestane. Reaction R04818 or R04819. No gene is listed for this step.
18) 3alpha,7alpha-Dihydroxy-5beta-cholestane <=> 3alpha,7alpha,26-Trihydroxy-5beta-cholestane. 3alpha,7alpha-Dihydroxy-5beta-cholestane + Oxygen + 2 H+ + 2 Reduced adrenal ferredoxin <=> 3alpha,7alpha,26-Trihydroxy-5beta-cholestane + H2O + 2 Oxidized adrenal ferredoxin (R04806, EC 1.14.15.15). Catalysed by cholestanetriol 26-monooxygenase: 132959790, 132986603, 132987075.
19) 3alpha,7alpha,26-Trihydroxy-5beta-cholestane <=> 3alpha,7alpha-Dihydroxy-5beta-cholestan-26-al (R08758, EC 1.14.15.15). Catalysed by cholestanetriol 26-monooxygenase: 132959790, 132986603, 132987075.
20) 3alpha,7alpha-Dihydroxy-5beta-cholestan-26-al <=> 3alpha,7alpha-Dihydroxy-5beta-cholestanate. 3alpha,7alpha-Dihydroxy-5beta-cholestan-26-al + Oxygen + 2 H+ + 2 Reduced adrenal ferredoxin <=> 3alpha,7alpha-Dihydroxy-5beta-cholestanate + H2O + 2 Oxidized adrenal ferredoxin (R08760, EC 1.14.15.15). Catalysed by cholestanetriol 26-monooxygenase: 132959790, 132986603, 132987075.
21) 3alpha,7alpha-Dihydroxy-5beta-cholestanate <=> (25R)-3alpha,7alpha-Dihydroxy-5beta-cholestanoyl-CoA. Reaction R08738. No gene is listed for this step.
22) (25R)-3alpha,7alpha-Dihydroxy-5beta-cholestanoyl-CoA <=> (25S)-3alpha,7alpha-Dihydroxy-5beta-cholestanoyl-CoA (R08739, EC 5.1.99.4). Catalysed by alpha-methylacyl-CoA racemase: amacr.
23) (25S)-3alpha,7alpha-Dihydroxy-5beta-cholestanoyl-CoA <=> (24E)-3alpha,7alpha-Dihydroxy-5beta-cholest-24-enoyl-CoA. Reaction R08740. No gene is listed for this step.
24) (24E)-3alpha,7alpha-Dihydroxy-5beta-cholest-24-enoyl-CoA <=> (24R,25R)-3alpha,7alpha,24-Trihydroxy-5beta-cholestanoyl-CoA. (24E)-3alpha,7alpha-Dihydroxy-5beta-cholest-24-enoyl-CoA + H2O <=> (24R,25R)-3alpha,7alpha,24-Trihydroxy-5beta-cholestanoyl-CoA (R04809, EC 4.2.1.107). Catalysed by (3R)-3-hydroxyacyl-CoA dehydrogenase / 3a,7a,12a-trihydroxy-5b-cholest-24-enoyl-CoA hydratase / enoyl-CoA hydratase 2: hsd17b4.
25) (24R,25R)-3alpha,7alpha,24-Trihydroxy-5beta-cholestanoyl-CoA <=> 3alpha,7alpha-Dihydroxy-5beta-24-oxocholestanoyl-CoA. (24R,25R)-3alpha,7alpha,24-Trihydroxy-5beta-cholestanoyl-CoA + NAD+ <=> 3alpha,7alpha-Dihydroxy-5beta-24-oxocholestanoyl-CoA + NADH + H+ (R04810, EC 1.1.1.-). Catalysed by (3R)-3-hydroxyacyl-CoA dehydrogenase / 3a,7a,12a-trihydroxy-5b-cholest-24-enoyl-CoA hydratase / enoyl-CoA hydratase 2: hsd17b4.
26) 3alpha,7alpha-Dihydroxy-5beta-24-oxocholestanoyl-CoA <=> Chenodeoxycholoyl-CoA. Propanoyl-CoA + Chenodeoxycholoyl-CoA <=> CoA + 3alpha,7alpha-Dihydroxy-5beta-24-oxocholestanoyl-CoA (R04811, EC 2.3.1.176). Catalysed by sterol carrier protein 2: scp2a.
27) Chenodeoxycholoyl-CoA <=> Chenodeoxycholate. Chenodeoxycholate + CoA <=> Chenodeoxycholoyl-CoA + H2O (R03974, EC 3.1.2.27). Catalysed by bile acid-CoA:amino acid N-acyltransferase: 132977867; acyl-CoA thioesterase 8: acot8.

Photorespiration (module M00532, partly present)
1) D-Ribulose 1,5-bisphosphate <=> 2-Phosphoglycolate + 3-Phospho-D-glycerate. Reaction R03140. No gene is listed for this step.
2) 2-Phosphoglycolate <=> Glycolate. 2-Phosphoglycolate + H2O <=> Glycolate + Orthophosphate (R01334, EC 3.1.3.18). Catalysed by phosphoglycolate phosphatase: pgp (132955021).
3) Glycolate + Oxygen <=> Glyoxylate + Hydrogen peroxide (R00475, EC 1.1.3.15). Catalysed by (S)-2-hydroxy-acid oxidase: hao1 (132954589), hao2 (132986868).
4) Hydrogen peroxide => Oxygen. 2 Hydrogen peroxide <=> Oxygen + 2 H2O (R00009, EC 1.11.1.6). Catalysed by catalase: cat (132972811).
5) From the product of step 3: Glyoxylate + L-Glutamate <=> 2-Oxoglutarate + Glycine. Glycine + 2-Oxoglutarate <=> Glyoxylate + L-Glutamate (R00372, EC 2.6.1.44). Catalysed by alanine-glyoxylate transaminase / (R)-3-amino-2-methylpropionate-pyruvate transaminase: 132992106, 132992107; alanine-glyoxylate transaminase / serine-glyoxylate transaminase / serine-pyruvate transaminase: agxta (132957569), agxtb (132979156).
  Alternative to step 5: Glyoxylate <=> Glycine. L-Alanine + Glyoxylate <=> Pyruvate + Glycine (R00369, EC 2.6.1.44). Catalysed by alanine-glyoxylate transaminase / (R)-3-amino-2-methylpropionate-pyruvate transaminase: 132992106, 132992107; alanine-glyoxylate transaminase / serine-glyoxylate transaminase / serine-pyruvate transaminase: agxta, agxtb.
6) Glycine <=> L-Serine. Reaction R00945 (shmt2, 132989266, shmt1), as in step 1 of module M00141.
7) L-Serine + Glyoxylate <=> Hydroxypyruvate + Glycine (R00588, EC 2.6.1.45). Catalysed by alanine-glyoxylate transaminase / serine-glyoxylate transaminase / serine-pyruvate transaminase: agxta, agxtb.
8) Hydroxypyruvate <=> D-Glycerate. D-Glycerate + NAD+ <=> Hydroxypyruvate + NADH + H+ (R01388, EC 1.1.1.81). Catalysed by glyoxylate/hydroxypyruvate reductase: grhpra (132982024), grhprb (132995345). Alternatively: D-Glycerate + NADP+ <=> Hydroxypyruvate + NADPH + H+ (R01392, EC 1.1.1.79, 1.1.1.81). Catalysed by glyoxylate/hydroxypyruvate reductase: grhpra, grhprb.
9) D-Glycerate <=> 3-Phospho-D-glycerate. Reaction R01514. No gene is listed for this step.
10) From the product of step 7: Glycine <=> Ammonia. Reaction R01221 (gldc, dldh, amt, 132972466, gcshb), as in step 4 of module M00621.

Tetrahydrofolate biosynthesis, GTP => THF (module M00126, partly present)
1) GTP <=> Formamidopyrimidine nucleoside triphosphate. Reaction R00428 (gch2, 132972122, gch1), as in step 1 of module M00842.
2) Formamidopyrimidine nucleoside triphosphate <=> 2,5-Diaminopyrimidine nucleoside triphosphate. Reaction R05046 (gch2, 132972122, gch1), as in step 2 of module M00842.
3) 2,5-Diaminopyrimidine nucleoside triphosphate <=> 2,5-Diamino-6-(5'-triphosphoryl-3',4'-trihydroxy-2'-oxopentyl)-amino-4-oxopyrimidine. Reaction R05048 (gch2, 132972122, gch1), as in step 3 of module M00842.
4) 2,5-Diamino-6-(5'-triphosphoryl-3',4'-trihydroxy-2'-oxopentyl)-amino-4-oxopyrimidine <=> 7,8-Dihydroneopterin 3'-triphosphate. Reaction R04639 (gch2, 132972122, gch1), as in step 4 of module M00842.
5) 7,8-Dihydroneopterin 3'-triphosphate <=> Dihydroneopterin phosphate. Reaction R04638. No gene is listed for this step.
6) Dihydroneopterin phosphate <=> 7,8-Dihydroneopterin. Reaction R04621. No gene is listed for this step.
  Alternative to steps 5-6: 7,8-Dihydroneopterin 3'-triphosphate <=> 7,8-Dihydroneopterin. 7,8-Dihydroneopterin 3'-triphosphate + 3 H2O <=> 7,8-Dihydroneopterin + 3 Orthophosphate (R04620, EC 3.1.3.1). Catalysed by alkaline phosphatase: alpi.1 (132965925), alpi.2 (132965957), alpl (132976898), alp3 (132980180).
7) 7,8-Dihydroneopterin <=> 6-(Hydroxymethyl)-7,8-dihydropterin. Reaction R03504. No gene is listed for this step.
8) 6-(Hydroxymethyl)-7,8-dihydropterin <=> 6-Hydroxymethyl-7,8-dihydropterin diphosphate. Reaction R03503. No gene is listed for this step.
9) From the product of step 7: 6-(Hydroxymethyl)-7,8-dihydropterin <=> Dihydropteroate. Reaction R03066. No gene is listed for this step.
10) From the product of step 8: 6-Hydroxymethyl-7,8-dihydropterin diphosphate <=> Dihydropteroate. Reaction R03067. No gene is listed for this step.
11) Dihydropteroate <=> Dihydrofolate. ATP + Dihydropteroate + L-Glutamate <=> ADP + Orthophosphate + Dihydrofolate (R02237, EC 6.3.2.17). Catalysed by folylpolyglutamate synthase: 132992369, 132992568.
